One subsystem of Path2Models BMID000000141144, a genome-scale metabolic model of Pseudomonas fluorescens (strain Pf0-1): 9 reactions and 16 genes.
The model assigns no subsystems; reactions are grouped by the KEGG pathway of their KEGG reaction, so a group may be only a fragment of its pathway. Arrows are two-way because the pipeline did not curate directions.

1. 4-Maleylacetoacetate cis-trans-isomerase, EC 5.2.1.2
   4-maleylacetoacetate ⇌ 4-fumarylacetoacetate(2-)  (intracellular)
   Genes: Pfl01_0912 or MetaCyc_GJBD_930_MONOMER

2. 4-fumarylacetoacetate fumarylhydrolase, EC 3.7.1.2
   H2O + 4-fumarylacetoacetate(2-) ⇌ H(+) + acetoacetate + fumarate(2-)  (intracellular)
   Genes: Pfl01_0911 or MetaCyc_GJBD_2279_MONOMER or MetaCyc_GJBD_5474_MONOMER or MetaCyc_GJBD_929_MONOMER

3. Homogentisate:oxygen 1,2-oxidoreductase (decyclizing), EC 1.13.11.5
   H(+) + 4-maleylacetoacetate ⇌ homogentisate + dioxygen  (intracellular)
   Genes: Pfl01_0910 or MetaCyc_GJBD_928_MONOMER

4. 2-phenylacetamide amidohydrolase, EC 3.5.1.4
   H(+) + H2O + 2-phenylacetamide ⇌ H(+) + NH4(+) + phenylacetate  (intracellular)
   Genes: Pfl01_1293 or Pfl01_3257

5. phenylacetonitrile aminohydrolase, EC 3.5.5.1
   2 H2O + phenylacetonitrile ⇌ NH4(+) + phenylacetate  (intracellular)
   Genes: Pfl01_2571

6. R05551, EC 3.5.1.4, 3.5.1.49
   H2O + acrylamide ⇌ acrylate + NH4(+)  (intracellular)
   Genes: Pfl01_1293 or Pfl01_3257 or MetaCyc_GJBD_1314_MONOMER or MetaCyc_GJBD_1359_MONOMER or MetaCyc_GJBD_3305_MONOMER

7. R05509, EC 2.8.3.12
   acetate + acryloyl-CoA(4-) ⇌ acrylate + acetyl-CoA(4-)  (intracellular)
   Genes: Pfl01_1267 or Pfl01_1268

8. Acrylonitrile aminohydrolase, EC 3.5.5.1, 3.5.5.5, 3.5.5.7
   H(+) + 2 H2O + acrylonitrile ⇌ H(+) + acrylate + NH4(+)  (intracellular)

9. acrylamide hydro-lyase, EC 4.2.1.66, 4.2.1.84
   H2O + acrylonitrile ⇌ acrylamide  (intracellular)

Subsystem: Styrene degradation